AGORA2 Escherichia coli 97 0246: Glutamate metabolism
Organism: Escherichia coli 97 0246
13 reactions and 20 genes.

reaction | equation | compartment | EC | gene rule | PMID
D-Glutamate hydro-lyase (cyclizing) | D-Glutamate <-> 5-Oxo-D-proline + H2O | cytosol | - | EC970246_RS16890 | -
glutamate racemase | D-Glutamate <-> L-glutamate | cytosol | 5.1.1.3 | 869670.4.1291.peg | -
4-aminobutyrate transaminase | 4-Aminobutanoate + 2-Oxoglutarate <-> L-glutamate + Succinic semialdehyde | cytosol | 2.6.1.19 | EC970246_RS16050 | -
L-Alanine Transaminase | 2-Oxoglutarate + L-alanine <-> L-glutamate + Pyruvate | cytosol | 2.6.1.2 | 869670.4.1639.peg | -
ATP:L-glutamate 1-phosphotransferase | ATP + L-glutamate + H+ <-> ADP + L-Glutamyl 1-phosphate | cytosol | - | EC970246_RS14650 or WP_000111269.1 | -
Glutamine Synthetase | ATP + L-glutamate + Ammonium -> ADP + L-glutamine + H+ + phosphate | cytosol | 6.3.1.2 | 869670.4.1402_18.peg | -
glutaminase | L-glutamine + H2O -> L-glutamate + Ammonium | cytosol | 1.4.1.13, 1.4.7.1, 3.5.1.2, 3.5.1.38, 4.3.3.6, 6.3.4.2, 6.3.5.2, 6.3.5.4, 6.3.5.5 | 869670.4.1141.peg or 869670.4.646.peg | -
Glutamate Decarboxylase | L-glutamate + H+ -> 4-Aminobutanoate + CO2 | cytosol | 4.1.1.15 | (EC970246_RS04420 or EC970246_RS20440) or (WP_000978649.1 or WP_001295380.1) | -
glutamate dehydrogenase (NADP) | L-glutamate + H2O + NADP+ <-> 2-Oxoglutarate + H+ + NADPH + Ammonium | cytosol | 1.4.1.4 | 869670.4.906_8.peg | -
L-Glutamate:NADP+ oxidoreductase (transaminating) | 2 L-glutamate + NADP+ <-> 2-Oxoglutarate + L-glutamine + H+ + NADPH | cytosol | 1.4.1.13 | EC970246_RS12925 and (EC970246_RS12920 or EC970246_RS16830) | -
glutamate synthase (NADH2) | 2-Oxoglutarate + L-glutamine + H+ + NADH -> 2 L-glutamate + NAD+ | cytosol | 1.4.1.13 | 869670.4.2814_1.peg or 869670.4.2815_2.peg | -
1-pyrroline-5-carboxylate dehydrogenase | 1-Pyrroline-5-carboxylate + 2 H2O + NAD+ -> L-glutamate + H+ + NADH | cytosol | 1.5.1.12 | EC970246_RS10565 | -
1-pyrroline-5-carboxylate dehydrogenase | L-Glutamate 5-semialdehyde + H2O + NAD+ -> L-glutamate + 2 H+ + NADH | cytosol | 1.5.1.12 | EC970246_RS10565 | -

Genes: EC970246_RS16050, 869670.4.1639.peg, EC970246_RS14650, WP_000111269.1, 869670.4.1402_18.peg, EC970246_RS04420, EC970246_RS20440, WP_000978649.1, WP_001295380.1, 869670.4.906_8.peg, EC970246_RS16890, 869670.4.1141.peg, 869670.4.646.peg, EC970246_RS12925, EC970246_RS12920, EC970246_RS16830, 869670.4.1291.peg, 869670.4.2814_1.peg, 869670.4.2815_2.peg, EC970246_RS10565